AGORA2 Helicobacter pylori Hp H 27: Vitamin B2 metabolism
Organism: Helicobacter pylori Hp H 27
11 reactions and 11 genes.
Reactions are grouped by the subsystem they have in other AGORA2 strains.

1. 3,4-Dihydroxy-2-butanone-4-phosphate synthase, EC 4.1.99.12
   D-ribulose 5-phosphate(2-) => 3,4-dihydroxy-2-butanone 4-phosphate + Formate + proton  (cytoplasm)
   Genes: 992040.3.1418_6.peg

2. riboflavin synthase, EC 2.5.1.9
   4-(1-D-Ribitylamino)-5-aminouracil + 3,4-dihydroxy-2-butanone 4-phosphate => 6,7-Dimethyl-8-(1-D-ribityl)lumazine + 2 Water + hydrogenphosphate  (cytoplasm)
   Genes: 992040.3.215_8.peg

3. riboflavin synthase, EC 2.5.1.9
   2 6,7-Dimethyl-8-(1-D-ribityl)lumazine => 4-(1-D-Ribitylamino)-5-aminouracil + Riboflavin  (cytoplasm)
   Genes: 992040.3.194_10.peg

4. Riboflavin Kinase, EC 2.7.1.26
   ATP + Riboflavin => ADP + FMN + proton  (cytoplasm)
   Genes: 992040.3.1012_17_19.peg

5. FMN Adenylyltransferase, EC 2.7.7.2
   ATP + FMN + proton => Flavin adenine dinucleotide oxidized + Diphosphate  (cytoplasm)
   Genes: 992040.3.1012_17_19.peg

6. diaminohydroxyphosphoribosylaminopryrimidine deaminase (25drapp), EC 3.5.4.26
   2,5-Diamino-6-(ribosylamino)-4-(3H)-pyrimidinone 5-phosphate + Water + proton => 5-Amino-6-(5-phosphoribosylamino)uracil + Ammonium  (cytoplasm)
   Genes: 992040.3.105_2_5.peg

7. 5-amino-6-(5-phosphoribosylamino)uracil reductase, EC 1.1.1.193
   5-Amino-6-(5-phosphoribosylamino)uracil + proton + Nicotinamide adenine dinucleotide phosphate - reduced => 5-Amino-6-(5-phosphoribitylamino)uracil + Nicotinamide adenine dinucleotide phosphate  (cytoplasm)
   Genes: 992040.3.105_2_5.peg

8. Ferroxidase, EC 1.16.3.1
   4 Fe2+ + 4 proton + O2 => 4 Fe3+ + 2 Water  (cytoplasm)
   Genes: AYS45_RS04320

9. GTP cyclohydrolase II, EC 3.5.4.25
   GTP + 3 Water => 2,5-Diamino-6-hydroxy-4-(5-phosphoribosylamino)-pyrimidine + Formate + 2 proton + Diphosphate  (cytoplasm)
   Genes: 992040.3."1415.peg or 992040.3.1418_6".peg

10. diaminohydroxyphosphoribosylaminopyrimidine deaminase, EC 3.5.4.26
   2,5-Diamino-6-hydroxy-4-(5-phosphoribosylamino)-pyrimidine + Water + proton => 5-Amino-6-(5-phosphoribosylamino)uracil + Ammonium  (cytoplasm)
   Genes: (WP_000852772.1 or AYS45_RS00500) and AYS45_RS00500

11. GTP diphosphokinase, EC 2.7.6.5
   ATP + GTP => AMP + Guanosine 3-diphosphate 5-triphosphate + proton  (cytoplasm)
   Genes: AYS45_RS06700

Genes: 992040.3.105_2_5.peg, 992040.3.1418_6.peg, WP_000852772.1, AYS45_RS00500, AYS45_RS04320, 992040.3.1012_17_19.peg, 992040.3."1415.peg, 992040.3.1418_6".peg, AYS45_RS06700, 992040.3.215_8.peg, 992040.3.194_10.peg